One subsystem of Mus musculus (SchroederLabWSU/ecMMU1868-TPS), a genome-scale metabolic model of Mus musculus: 14 reactions and 6 genes.

reaction | equation | compartment | EC | gene rule | PMID
Cysteamine oxygenase | Cysteamine + Oxygen + 1.59645 prot_A0AA74KTB8 -> H+ + Hypotaurine | cytoplasm | 1.13.11.19 | Ado | -
Hypotaurine oxidase | 2 Hypotaurine + Oxygen + 0.910841 prot_standard -> 2 Taurine | cytoplasm | - | - | -
Taurine transport (sodium symport) (cytosol to peroxisome) | Sodium [cytoplasm] + 0.256888 prot_O35316 [cytoplasm] + Taurine [cytoplasm] -> Sodium [peroxisome] + Taurine [peroxisome] | several | - | Slc6a6 | -
Taurine transport (sodium symport) (cytosol to peroxisome) (reversible) | Sodium [peroxisome] + 0.256888 prot_O35316 [cytoplasm] + Taurine [peroxisome] -> Sodium [cytoplasm] + Taurine [cytoplasm] | several | - | Slc6a6 | -
Hypotaurine:NAD+ oxidoreductase Taurine and hypotaurine metabolism EC:1.8.1.3 (reversible) | H+ + NADH + 0.910841 prot_standard + Taurine -> H2O + Hypotaurine + NAD+ | cytoplasm | - | - | -
Hypotaurine:NAD+ oxidoreductase Taurine and hypotaurine metabolism EC:1.8.1.3 | H2O + Hypotaurine + NAD+ + 0.910841 prot_standard -> H+ + NADH + Taurine | cytoplasm | - | - | -
Cysteine oxidase | L-Cysteine + Oxygen + 1.28102 prot_A0A3Q4EGC3 -> 3-Sulfino-L-Alanine + 2 H+ | cytoplasm | 1.13.11.20 | Cdo1 | -
3-Sulfino-L-alanine carboxy-lyase | 3-Sulfino-L-Alanine + 2 H+ + 2.71443 prot_A0A2R8VHD3 -> CO2 + Hypotaurine | cytoplasm | 4.1.1.29 | Csad | -
3-Sulfino-L-alanine carboxy-lyase | 3-Sulfino-L-Alanine + 2 H+ + 4.68276 prot_D3Z1L8 -> CO2 + Hypotaurine | cytoplasm | 4.1.1.29 | Gad1 | -
3-Sulfino-L-alanine carboxy-lyase | 3-Sulfino-L-Alanine + 2 H+ + 4.70592 prot_P48320 -> CO2 + Hypotaurine | cytoplasm | 4.1.1.29 | Gad2 | -
Cysteinesulfinic acid oxidase | 2 3-Sulfino-L-Alanine + 2 H+ + Oxygen + 0.910841 prot_standard -> 2 L-Cysteic Acid | cytoplasm | - | - | -
3-Sulfoalanine carboxy-lyase | L-Cysteic Acid + H+ + 0.0625492 prot_A0A2R8VHD3 -> CO2 + Taurine | cytoplasm | 4.1.1.15, 4.1.1.29 | Csad | -
3-Sulfoalanine carboxy-lyase | L-Cysteic Acid + H+ + 2.12973 prot_D3Z1L8 -> CO2 + Taurine | cytoplasm | 4.1.1.15, 4.1.1.29 | Gad1 | -
3-Sulfoalanine carboxy-lyase | L-Cysteic Acid + H+ + 4.70592 prot_P48320 -> CO2 + Taurine | cytoplasm | 4.1.1.15, 4.1.1.29 | Gad2 | -

Subsystem: Taurine and hypotaurine metabolism